Metabolic pathways - Thauera humireducens Piv1 (part 4 of 8)
KEGG pathway thau01100
Organism: Thauera humireducens Piv1 (Prokaryotes > Bacteria > Betaproteobacteria > Thauera)
Derived from the reference map by orthology, which does not show that the pathway is active here.

Tetrahydrofolate biosynthesis, GTP => THF (module M00126, partly present):
Step 8: 6-(Hydroxymethyl)-7,8-dihydropterin <=> 6-Hydroxymethyl-7,8-dihydropterin diphosphate. ATP + 6-(Hydroxymethyl)-7,8-dihydropterin <=> AMP + 6-Hydroxymethyl-7,8-dihydropterin diphosphate (R03503, EC 2.7.6.3). Catalysed by 2-amino-4-hydroxy-6-hydroxymethyldihydropteridine diphosphokinase: folK (C4PIVTH_2517).
Step 9: From the product of step 7: 6-(Hydroxymethyl)-7,8-dihydropterin <=> Dihydropteroate. 6-(Hydroxymethyl)-7,8-dihydropterin + 4-Aminobenzoate <=> Dihydropteroate + H2O (R03066, EC 2.5.1.15). Catalysed by dihydropteroate synthase: folP (C4PIVTH_2856).
Step 10: From the product of step 8: 6-Hydroxymethyl-7,8-dihydropterin diphosphate <=> Dihydropteroate. 6-Hydroxymethyl-7,8-dihydropterin diphosphate + 4-Aminobenzoate <=> Diphosphate + Dihydropteroate (R03067, EC 2.5.1.15). Catalysed by dihydropteroate synthase: folP.
Step 11: Dihydropteroate <=> Dihydrofolate. ATP + Dihydropteroate + L-Glutamate <=> ADP + Orthophosphate + Dihydrofolate (R02237, EC 6.3.2.12, 6.3.2.17). Catalysed by dihydrofolate synthase / folylpolyglutamate synthase: folC (C4PIVTH_0172).
Step 12: Dihydrofolate <=> Tetrahydrofolate. Tetrahydrofolate + NAD+ <=> Dihydrofolate + NADH + H+ (R00936, EC 1.5.1.3). Catalysed by dihydrofolate reductase: dhfrIII (C4PIVTH_2239). Alternatively: Tetrahydrofolate + NADP+ <=> Dihydrofolate + NADPH + H+ (R00939, EC 1.5.1.3). Catalysed by dihydrofolate reductase: dhfrIII.

Cobalamin biosynthesis, anaerobic, uroporphyrinogen III => sirohydrochlorin => cobyrinate a,c-diamide (module M00924, partly present):
Step 1: Uroporphyrinogen III <=> Precorrin 2. 2 S-Adenosyl-L-methionine + Uroporphyrinogen III <=> 2 S-Adenosyl-L-homocysteine + Precorrin 2 (R03194, EC 2.1.1.107). Catalysed by uroporphyrin-III C-methyltransferase: C4PIVTH_1710, C4PIVTH_3932; uroporphyrin-III C-methyltransferase: C4PIVTH_2299.
Step 2: Precorrin 2 <=> Sirohydrochlorin. Reaction R03947. No gene is listed for this step.
Step 3: Sirohydrochlorin <=> Cobalt-sirohydrochlorin. Sirohydrochlorin + Cobalt ion <=> Cobalt-sirohydrochlorin + 2 H+ (R05807, EC 4.99.1.3). Catalysed by sirohydrochlorin cobaltochelatase: C4PIVTH_1370, C4PIVTH_2030.
Step 4: Cobalt-sirohydrochlorin <=> Cobalt-factor III. Cobalt-sirohydrochlorin + S-Adenosyl-L-methionine <=> Cobalt-factor III + S-Adenosyl-L-homocysteine (R05808, EC 2.1.1.151). Catalysed by precorrin-2/cobalt-factor-2 C20-methyltransferase: C4PIVTH_1366.
Step 5: Cobalt-factor III <=> Cobalt-precorrin 4. S-Adenosyl-L-methionine + Cobalt-factor III + Reduced acceptor <=> S-Adenosyl-L-homocysteine + Cobalt-precorrin 4 + Acceptor (R11580, EC 2.1.1.272). Catalysed by precorrin-3B C17-methyltransferase / cobalt-factor III methyltransferase: C4PIVTH_1363.
Step 6: Cobalt-precorrin 4 <=> Cobalt-precorrin 5A. Cobalt-precorrin 4 + S-Adenosyl-L-methionine <=> Cobalt-precorrin 5A + S-Adenosyl-L-homocysteine (R05810, EC 2.1.1.271). Catalysed by precorrin-4/cobalt-precorrin-4 C11-methyltransferase: cbiF (C4PIVTH_1371).
Step 7: Cobalt-precorrin 5A <=> Cobalt-precorrin 5B. Cobalt-precorrin 5A + H2O <=> Cobalt-precorrin 5B + Acetaldehyde (R07772, EC 3.7.1.12). Catalysed by cobalt-precorrin 5A hydrolase: C4PIVTH_1364, C4PIVTH_1365.
Step 8: Cobalt-precorrin 5B <=> Cobalt-precorrin 6. Cobalt-precorrin 5B + S-Adenosyl-L-methionine <=> Cobalt-precorrin 6 + S-Adenosyl-L-homocysteine (R07773, EC 2.1.1.195). Catalysed by cobalt-precorrin-5B (C1)-methyltransferase: cbiD (C4PIVTH_1368).
Step 9: Cobalt-precorrin 6 <=> Cobalt-dihydro-precorrin 6. Reaction R05812. No gene is listed for this step.
Step 10: Cobalt-dihydro-precorrin 6 <=> Cobalt-precorrin 7. Cobalt-dihydro-precorrin 6 + S-Adenosyl-L-methionine <=> Cobalt-precorrin 7 + S-Adenosyl-L-homocysteine + CO2 (R07774, EC 2.1.1.196). Catalysed by precorrin-6B C5,15-methyltransferase / cobalt-precorrin-6B C5,C15-methyltransferase: C4PIVTH_1367.
Step 11: Cobalt-precorrin 7 <=> Cobalt-precorrin 8. Cobalt-precorrin 7 + S-Adenosyl-L-methionine <=> Cobalt-precorrin 8 + S-Adenosyl-L-homocysteine (R07775, EC 2.1.1.289). Catalysed by precorrin-6B C5,15-methyltransferase / cobalt-precorrin-6B C5,C15-methyltransferase: C4PIVTH_1367.
Step 12: Cobalt-precorrin 8 <=> Cobyrinate (R05814, EC 5.4.99.60). Catalysed by precorrin-8X/cobalt-precorrin-8 methylmutase: cbiC (C4PIVTH_1369).
Step 13: Cobyrinate <=> Cob(II)yrinate a,c diamide. Cobyrinate + 2 L-Glutamine + 2 ATP + 2 H2O <=> Cob(II)yrinate a,c diamide + 2 L-Glutamate + 2 ADP + 2 Orthophosphate (R05815, EC 6.3.5.11). Catalysed by cobyrinic acid a,c-diamide synthase: cobB (C4PIVTH_1711).

KDO2-lipid A biosynthesis, Raetz pathway, LpxL-LpxM type (module M00060, partly present):
Step 1: UDP-N-acetyl-alpha-D-glucosamine <=> UDP-3-O-(3-hydroxytetradecanoyl)-N-acetylglucosamine. (3R)-3-Hydroxytetradecanoyl-[acyl-carrier protein] + UDP-N-acetyl-alpha-D-glucosamine <=> Acyl-carrier protein + UDP-3-O-(3-hydroxytetradecanoyl)-N-acetylglucosamine (R04567, EC 2.3.1.129). Catalysed by UDP-N-acetylglucosamine acyltransferase: lpxA (C4PIVTH_3738).
Step 2: UDP-3-O-(3-hydroxytetradecanoyl)-N-acetylglucosamine <=> UDP-3-O-(3-hydroxytetradecanoyl)-D-glucosamine. UDP-3-O-(3-hydroxytetradecanoyl)-N-acetylglucosamine + H2O <=> UDP-3-O-(3-hydroxytetradecanoyl)-D-glucosamine + Acetate (R04587, EC 3.5.1.108). Catalysed by UDP-3-O-[3-hydroxymyristoyl] N-acetylglucosamine deacetylase: lpxC (C4PIVTH_0496).
Step 3: UDP-3-O-(3-hydroxytetradecanoyl)-D-glucosamine <=> UDP-2,3-bis(3-hydroxytetradecanoyl)glucosamine. UDP-3-O-(3-hydroxytetradecanoyl)-D-glucosamine + (3R)-3-Hydroxytetradecanoyl-[acyl-carrier protein] <=> UDP-2,3-bis(3-hydroxytetradecanoyl)glucosamine + Acyl-carrier protein (R04550, EC 2.3.1.191). Catalysed by UDP-3-O-[3-hydroxymyristoyl] glucosamine N-acyltransferase: lpxD (C4PIVTH_3740).
Step 4: UDP-2,3-bis(3-hydroxytetradecanoyl)glucosamine <=> Lipid X. UDP-2,3-bis(3-hydroxytetradecanoyl)glucosamine + H2O <=> UMP + Lipid X (R04549, EC 3.6.1.54). Catalysed by UDP-2,3-diacylglucosamine hydrolase: lpxH (C4PIVTH_0167).
Step 5: UDP-2,3-bis(3-hydroxytetradecanoyl)glucosamine + Lipid X <=> Lipid A disaccharide. UDP-2,3-bis(3-hydroxytetradecanoyl)glucosamine + Lipid X <=> UDP + Lipid A disaccharide (R04606, EC 2.4.1.182). Catalysed by lipid-A-disaccharide synthase: lpxB (C4PIVTH_3737).
Step 6: Lipid A disaccharide <=> 2,3,2'3'-Tetrakis(3-hydroxytetradecanoyl)-D-glucosaminyl-1,6-beta-D-glucosamine 1,4'-bisphosphate. ATP + Lipid A disaccharide <=> ADP + 2,3,2'3'-Tetrakis(3-hydroxytetradecanoyl)-D-glucosaminyl-1,6-beta-D-glucosamine 1,4'-bisphosphate (R04657, EC 2.7.1.130). Catalysed by tetraacyldisaccharide 4'-kinase: lpxK (C4PIVTH_4084).
Step 7: 2,3,2'3'-Tetrakis(3-hydroxytetradecanoyl)-D-glucosaminyl-1,6-beta-D-glucosamine 1,4'-bisphosphate <=> 3-Deoxy-D-manno-octulosonyl-lipid IV(A). 2,3,2'3'-Tetrakis(3-hydroxytetradecanoyl)-D-glucosaminyl-1,6-beta-D-glucosamine 1,4'-bisphosphate + CMP-3-deoxy-D-manno-octulosonate <=> 3-Deoxy-D-manno-octulosonyl-lipid IV(A) + CMP (R04658, EC 2.4.99.12). Catalysed by 3-deoxy-D-manno-octulosonic-acid transferase: waaA (C4PIVTH_2142).
Step 8: 3-Deoxy-D-manno-octulosonyl-lipid IV(A) <=> KDO2-lipid IVA. 3-Deoxy-D-manno-octulosonyl-lipid IV(A) + CMP-3-deoxy-D-manno-octulosonate <=> KDO2-lipid IVA + CMP (R05074, EC 2.4.99.13). Catalysed by 3-deoxy-D-manno-octulosonic-acid transferase: waaA.
Step 9: KDO2-lipid IVA <=> Lauroyl-KDO2-lipid IV(A). Dodecanoyl-[acyl-carrier protein] + KDO2-lipid IVA <=> Lauroyl-KDO2-lipid IV(A) + Acyl-carrier protein (R05146, EC 2.3.1.241). Catalysed by Kdo2-lipid IVA lauroyltransferase/acyltransferase: C4PIVTH_1556, C4PIVTH_1557.
Step 10: Lauroyl-KDO2-lipid IV(A) <=> KDO2-lipid A. Reaction R05075. No gene is listed for this step.

Reductive citrate cycle (Arnon-Buchanan cycle) (module M00173, partly present):
Step 1: Acetyl-CoA <=> Pyruvate. Reaction R01196 or R10866. No gene is listed for this step.
Step 2: Pyruvate <=> Phosphoenolpyruvate. ATP + Pyruvate + H2O <=> AMP + Phosphoenolpyruvate + Orthophosphate (R00199, EC 2.7.9.2). Catalysed by pyruvate, water dikinase: ppsA (C4PIVTH_3458).
Step 3: Phosphoenolpyruvate <=> Oxaloacetate. Orthophosphate + Oxaloacetate <=> H2O + Phosphoenolpyruvate + CO2 (R00345, EC 4.1.1.31). Catalysed by phosphoenolpyruvate carboxylase: ppc (C4PIVTH_2295).
Step 4: Oxaloacetate <=> (S)-Malate. Reaction R00342 (mdh), as in step 10 of module M00009.
Step 5: (S)-Malate <=> Fumarate. Reaction R01082 (C4PIVTH_3459), as in step 9 of module M00009.
Step 6: Fumarate <=> Succinate. Reaction R02164 (sdhA, sdhB, C4PIVTH_2898, sdhC, C4PIVTH_2899, sdhD), as in step 8 of module M00009.
Step 7: Succinate <=> Succinyl-CoA. Reaction R00405 (sucD, sucC), as in step 7 of module M00009.
Step 8: Succinyl-CoA <=> 2-Oxoglutarate. Reaction R01197. No gene is listed for this step.
Step 9: 2-Oxoglutarate <=> Isocitrate. Reaction R00267 (icd), as in step 3 of module M00009.
Step 10: Isocitrate <=> cis-Aconitate. Reaction R01900 (acnB), as in step 2 of module M00009.
Step 11: cis-Aconitate <=> Citrate. Reaction R01325 (acnB), as in step 2 of module M00009.
Step 12: Citrate <=> (3S)-Citryl-CoA. Reaction R01322. No gene is listed for this step.
Step 13: (3S)-Citryl-CoA <=> Oxaloacetate + Acetyl-CoA. Reaction R00354. No gene is listed for this step.

Pimeloyl-ACP biosynthesis, BioC-BioH pathway, malonyl-ACP => pimeloyl-ACP (module M00572, partly present):
Step 1: Malonyl-[acyl-carrier protein] <=> Malonyl-[acp] methyl ester. S-Adenosyl-L-methionine + Malonyl-[acyl-carrier protein] <=> S-Adenosyl-L-homocysteine + Malonyl-[acp] methyl ester (R09543, EC 2.1.1.197). Catalysed by malonyl-CoA O-methyltransferase: bioC (C4PIVTH_2409).
Step 2: Malonyl-[acp] methyl ester <=> 3-Ketoglutaryl-[acp] methyl ester. Malonyl-[acp] methyl ester + Malonyl-[acyl-carrier protein] <=> 3-Ketoglutaryl-[acp] methyl ester + CO2 + Acyl-carrier protein (R10115, EC 2.3.1.179). Catalysed by 3-oxoacyl-[acyl-carrier-protein] synthase II: fabF.
Step 3: 3-Ketoglutaryl-[acp] methyl ester <=> 3-Hydroxyglutaryl-[acp] methyl ester. 3-Ketoglutaryl-[acp] methyl ester + NADPH + H+ <=> 3-Hydroxyglutaryl-[acp] methyl ester + NADP+ (R10116, EC 1.1.1.100). Catalysed by 3-oxoacyl-[acyl-carrier protein] reductase: fabG, C4PIVTH_4221.
Step 4: 3-Hydroxyglutaryl-[acp] methyl ester <=> Enoylglutaryl-[acp] methyl ester. 3-Hydroxyglutaryl-[acp] methyl ester <=> Enoylglutaryl-[acp] methyl ester + H2O (R10117, EC 4.2.1.59). Catalysed by 3-hydroxyacyl-[acyl-carrier-protein] dehydratase: fabZ.
Step 5: Enoylglutaryl-[acp] methyl ester <=> Glutaryl-[acp] methyl ester. Enoylglutaryl-[acp] methyl ester + NADPH + H+ <=> Glutaryl-[acp] methyl ester + NADP+ (R10118, EC 1.3.1.10). Catalysed by enoyl-[acyl-carrier protein] reductase I: fabI.
Step 6: Glutaryl-[acp] methyl ester <=> 3-Ketopimeloyl-[acp] methyl ester. Glutaryl-[acp] methyl ester + Malonyl-[acyl-carrier protein] <=> 3-Ketopimeloyl-[acp] methyl ester + CO2 + Acyl-carrier protein (R10119, EC 2.3.1.179). Catalysed by 3-oxoacyl-[acyl-carrier-protein] synthase II: fabF.
Step 7: 3-Ketopimeloyl-[acp] methyl ester <=> 3-Hydroxypimeloyl-[acp] methyl ester. 3-Ketopimeloyl-[acp] methyl ester + NADPH + H+ <=> 3-Hydroxypimeloyl-[acp] methyl ester + NADP+ (R10120, EC 1.1.1.100). Catalysed by 3-oxoacyl-[acyl-carrier protein] reductase: fabG, C4PIVTH_4221.
Step 8: 3-Hydroxypimeloyl-[acp] methyl ester <=> Enoylpimeloyl-[acp] methyl ester. 3-Hydroxypimeloyl-[acp] methyl ester <=> Enoylpimeloyl-[acp] methyl ester + H2O (R10121, EC 4.2.1.59). Catalysed by 3-hydroxyacyl-[acyl-carrier-protein] dehydratase: fabZ.
Step 9: Enoylpimeloyl-[acp] methyl ester <=> Pimeloyl-[acyl-carrier protein] methyl ester. Enoylpimeloyl-[acp] methyl ester + NADPH + H+ <=> Pimeloyl-[acyl-carrier protein] methyl ester + NADP+ (R10122, EC 1.3.1.10). Catalysed by enoyl-[acyl-carrier protein] reductase I: fabI.
Step 10: Pimeloyl-[acyl-carrier protein] methyl ester <=> Pimeloyl-[acyl-carrier protein]. Reaction R09725. No gene is listed for this step.

Riboflavin biosynthesis, plants and bacteria, GTP => riboflavin/FMN/FAD (module M00125, partly present):
Step 1: GTP <=> 2,5-Diamino-6-(5-phospho-D-ribosylamino)pyrimidin-4(3H)-one. GTP + 4 H2O <=> Formate + 2,5-Diamino-6-(5-phospho-D-ribosylamino)pyrimidin-4(3H)-one + 2 Orthophosphate (R00425, EC 3.5.4.25). Catalysed by GTP cyclohydrolase II: ribA (C4PIVTH_3991); 3,4-dihydroxy 2-butanone 4-phosphate synthase / GTP cyclohydrolase II: ribB (C4PIVTH_1526).
Step 2: 2,5-Diamino-6-(5-phospho-D-ribosylamino)pyrimidin-4(3H)-one <=> 5-Amino-6-(5'-phosphoribosylamino)uracil. 2,5-Diamino-6-(5-phospho-D-ribosylamino)pyrimidin-4(3H)-one + H2O <=> 5-Amino-6-(5'-phosphoribosylamino)uracil + Ammonia (R03459, EC 3.5.4.26). Catalysed by diaminohydroxyphosphoribosylaminopyrimidine deaminase / 5-amino-6-(5-phosphoribosylamino)uracil reductase: ribD (C4PIVTH_2423), C4PIVTH_3990.
Step 3: 5-Amino-6-(5'-phosphoribosylamino)uracil <=> 5-Amino-6-(5'-phospho-D-ribitylamino)uracil. 5-Amino-6-(5'-phospho-D-ribitylamino)uracil + NADP+ <=> 5-Amino-6-(5'-phosphoribosylamino)uracil + NADPH + H+ (R03458, EC 1.1.1.193). Catalysed by diaminohydroxyphosphoribosylaminopyrimidine deaminase / 5-amino-6-(5-phosphoribosylamino)uracil reductase: ribD, C4PIVTH_3990.
Step 4: 5-Amino-6-(5'-phospho-D-ribitylamino)uracil <=> 5-Amino-6-(1-D-ribitylamino)uracil. Reaction R07280. No gene is listed for this step.
Step 5: New starting compound: D-Ribulose 5-phosphate <=> L-3,4-Dihydroxybutan-2-one 4-phosphate. D-Ribulose 5-phosphate <=> L-3,4-Dihydroxybutan-2-one 4-phosphate + Formate (R07281, EC 4.1.99.12). Catalysed by 3,4-dihydroxy 2-butanone 4-phosphate synthase / GTP cyclohydrolase II: ribB.
Step 6: 5-Amino-6-(1-D-ribitylamino)uracil + L-3,4-Dihydroxybutan-2-one 4-phosphate <=> 6,7-Dimethyl-8-(D-ribityl)lumazine. 5-Amino-6-(1-D-ribitylamino)uracil + L-3,4-Dihydroxybutan-2-one 4-phosphate <=> 6,7-Dimethyl-8-(D-ribityl)lumazine + 2 H2O + Orthophosphate (R04457, EC 2.5.1.78). Catalysed by 6,7-dimethyl-8-ribityllumazine synthase: ribE (C4PIVTH_1525).
Step 7: 6,7-Dimethyl-8-(D-ribityl)lumazine <=> Riboflavin. 2 6,7-Dimethyl-8-(D-ribityl)lumazine <=> Riboflavin + 5-Amino-6-(1-D-ribitylamino)uracil (R00066, EC 2.5.1.9). Catalysed by riboflavin synthase: ribE (C4PIVTH_1527).
Step 8: Riboflavin <=> FMN. ATP + Riboflavin <=> ADP + FMN (R00549, EC 2.7.1.26). Catalysed by riboflavin kinase / FMN adenylyltransferase: ribF (C4PIVTH_2978).
Step 9: FMN <=> FAD. ATP + FMN <=> Diphosphate + FAD (R00161, EC 2.7.7.2). Catalysed by riboflavin kinase / FMN adenylyltransferase: ribF.

Pentose phosphate pathway (Pentose phosphate cycle) (module M00004, partly present):
Step 1: beta-D-Glucose 6-phosphate <=> D-Glucono-1,5-lactone 6-phosphate. Reaction R02736 or R10907. No gene is listed for this step.
Step 2: D-Glucono-1,5-lactone 6-phosphate <=> 6-Phospho-D-gluconate. D-Glucono-1,5-lactone 6-phosphate + H2O <=> 6-Phospho-D-gluconate (R02035, EC 3.1.1.31). Catalysed by 6-phosphogluconolactonase: pgl (C4PIVTH_1352).
Step 3: 6-Phospho-D-gluconate <=> D-Ribulose 5-phosphate. Reaction R01528 or R10221. No gene is listed for this step.
Step 4: D-Ribulose 5-phosphate <=> D-Xylulose 5-phosphate. Reaction R01529 (rpe), as in step 13 of module M00165.
Step 5: From the product of step 3: D-Ribulose 5-phosphate <=> D-Ribose 5-phosphate. Reaction R01056 (rpiA), as in step 12 of module M00165.
Step 6: D-Ribose 5-phosphate + D-Xylulose 5-phosphate <=> Sedoheptulose 7-phosphate + D-Glyceraldehyde 3-phosphate. Reaction R01641 (tktA), as in step 11 of module M00165.
Step 7: Sedoheptulose 7-phosphate + D-Glyceraldehyde 3-phosphate <=> D-Erythrose 4-phosphate + D-Fructose 6-phosphate. Reaction R08575 (tal), as in step 9 of module M00165.
Step 8: D-Erythrose 4-phosphate + D-Xylulose 5-phosphate <=> D-Fructose 6-phosphate + D-Glyceraldehyde 3-phosphate. Reaction R01067 (tktA), as in step 7 of module M00165.
Step 9: D-Fructose 6-phosphate <=> alpha-D-Glucose 6-phosphate. Reaction R13199 (pgi), as in step 2 of module M00001.
Step 10: alpha-D-Glucose 6-phosphate <=> beta-D-Glucose 6-phosphate (R02739, EC 5.1.3.15, 5.3.1.9). Catalysed by glucose-6-phosphate 1-epimerase: C4PIVTH_3607; glucose-6-phosphate isomerase: pgi.

C5 isoprenoid biosynthesis, non-mevalonate pathway (module M00096, partly present):
Step 1: D-Glyceraldehyde 3-phosphate + Pyruvate <=> 1-Deoxy-D-xylulose 5-phosphate. Pyruvate + D-Glyceraldehyde 3-phosphate <=> 1-Deoxy-D-xylulose 5-phosphate + CO2 (R05636, EC 2.2.1.7). Catalysed by 1-deoxy-D-xylulose-5-phosphate synthase: dxs (C4PIVTH_2970).
Step 2: 1-Deoxy-D-xylulose 5-phosphate <=> 2-C-Methyl-D-erythritol 4-phosphate. 2-C-Methyl-D-erythritol 4-phosphate + NADP+ <=> 1-Deoxy-D-xylulose 5-phosphate + NADPH + H+ (R05688, EC 1.1.1.267). Catalysed by 1-deoxy-D-xylulose-5-phosphate reductoisomerase: dxr (C4PIVTH_3744).
Step 3: 2-C-Methyl-D-erythritol 4-phosphate <=> 4-(Cytidine 5'-diphospho)-2-C-methyl-D-erythritol. 2-C-Methyl-D-erythritol 4-phosphate + CTP <=> 4-(Cytidine 5'-diphospho)-2-C-methyl-D-erythritol + Diphosphate (R05633, EC 2.7.7.60). Catalysed by 2-C-methyl-D-erythritol 4-phosphate cytidylyltransferase: ispD (C4PIVTH_3628).
Step 4: 4-(Cytidine 5'-diphospho)-2-C-methyl-D-erythritol <=> 2-Phospho-4-(cytidine 5'-diphospho)-2-C-methyl-D-erythritol. 4-(Cytidine 5'-diphospho)-2-C-methyl-D-erythritol + ATP <=> 2-Phospho-4-(cytidine 5'-diphospho)-2-C-methyl-D-erythritol + ADP (R05634, EC 2.7.1.148). Catalysed by 4-diphosphocytidyl-2-C-methyl-D-erythritol kinase: ispE (C4PIVTH_1858).
Step 5: 2-Phospho-4-(cytidine 5'-diphospho)-2-C-methyl-D-erythritol <=> 2-C-Methyl-D-erythritol 2,4-cyclodiphosphate. 2-Phospho-4-(cytidine 5'-diphospho)-2-C-methyl-D-erythritol <=> 2-C-Methyl-D-erythritol 2,4-cyclodiphosphate + CMP (R05637, EC 4.6.1.12). Catalysed by 2-C-methyl-D-erythritol 2,4-cyclodiphosphate synthase: ispF (C4PIVTH_3629).
Step 6: 2-C-Methyl-D-erythritol 2,4-cyclodiphosphate <=> 1-Hydroxy-2-methyl-2-butenyl 4-diphosphate. 2-C-Methyl-D-erythritol 2,4-cyclodiphosphate + 2 Reduced ferredoxin <=> 1-Hydroxy-2-methyl-2-butenyl 4-diphosphate + H2O + 2 Oxidized ferredoxin (R08689, EC 1.17.7.1). Catalysed by (E)-4-hydroxy-3-methylbut-2-enyl-diphosphate synthase: ispG (C4PIVTH_0438). Alternatively: 1-Hydroxy-2-methyl-2-butenyl 4-diphosphate + H2O + Oxidized flavodoxin <=> 2-C-Methyl-D-erythritol 2,4-cyclodiphosphate + Reduced flavodoxin (R10859, EC 1.17.7.3). Catalysed by (E)-4-hydroxy-3-methylbut-2-enyl-diphosphate synthase: ispG.
Step 7: 1-Hydroxy-2-methyl-2-butenyl 4-diphosphate <=> Isopentenyl diphosphate. 1-Hydroxy-2-methyl-2-butenyl 4-diphosphate + 2 Reduced ferredoxin + 2 H+ <=> Isopentenyl diphosphate + 2 Oxidized ferredoxin + H2O (R05884, EC 1.17.7.4). Catalysed by 4-hydroxy-3-methylbut-2-en-1-yl diphosphate reductase: ispH (C4PIVTH_2974).
Step 8: Isopentenyl diphosphate <=> Dimethylallyl diphosphate. Reaction R01123. No gene is listed for this step.

Cobalamin biosynthesis, aerobic, uroporphyrinogen III => precorrin 2 => cobyrinate a,c-diamide (module M00925, partly present):
Step 1: Uroporphyrinogen III <=> Precorrin 2. Reaction R03194 (C4PIVTH_1710, C4PIVTH_3932, C4PIVTH_2299), as in step 1 of module M00924.
Step 2: Precorrin 2 <=> Precorrin 3A. S-Adenosyl-L-methionine + Precorrin 2 <=> S-Adenosyl-L-homocysteine + Precorrin 3A + H+ (R03948, EC 2.1.1.130). Catalysed by precorrin-2/cobalt-factor-2 C20-methyltransferase: C4PIVTH_1366.
Step 3: Precorrin 3A <=> Precorrin 3B. Reaction R05217. No gene is listed for this step.
Step 4: Precorrin 3B <=> Precorrin 4. S-Adenosyl-L-methionine + Precorrin 3B <=> S-Adenosyl-L-homocysteine + Precorrin 4 (R05180, EC 2.1.1.131). Catalysed by precorrin-3B C17-methyltransferase / cobalt-factor III methyltransferase: C4PIVTH_1363.
Step 5: Precorrin 4 <=> Precorrin 5. S-Adenosyl-L-methionine + Precorrin 4 <=> S-Adenosyl-L-homocysteine + Precorrin 5 (R05181, EC 2.1.1.133). Catalysed by precorrin-4/cobalt-precorrin-4 C11-methyltransferase: cbiF.
Step 6: Precorrin 5 <=> Precorrin 6X. Reaction R05219. No gene is listed for this step.
Step 7: Precorrin 6X <=> Precorrin 6Y. Reaction R05150. No gene is listed for this step.
Step 8: Precorrin 6Y <=> Precorrin 8X. 2 S-Adenosyl-L-methionine + Precorrin 6Y <=> 2 S-Adenosyl-L-homocysteine + Precorrin 8X + CO2 (R05149, EC 2.1.1.132). Catalysed by precorrin-6B C5,15-methyltransferase / cobalt-precorrin-6B C5,C15-methyltransferase: C4PIVTH_1367.
Step 9: Precorrin 8X <=> Hydrogenobyrinate (R05177, EC 5.4.99.61). Catalysed by precorrin-8X/cobalt-precorrin-8 methylmutase: cbiC.
Step 10: Hydrogenobyrinate <=> Hydrogenobyrinate a,c diamide. Hydrogenobyrinate + 2 L-Glutamine + 2 ATP + 2 H2O <=> Hydrogenobyrinate a,c diamide + 2 Orthophosphate + 2 L-Glutamate + 2 ADP (R05224, EC 6.3.5.9). Catalysed by cobyrinic acid a,c-diamide synthase: cobB.
Step 11: Hydrogenobyrinate a,c diamide <=> Cob(II)yrinate a,c diamide. Reaction R05227. No gene is listed for this step.

Formaldehyde assimilation, serine pathway (module M00346, partly present):
Step 1: Glycine <=> L-Serine. 5,10-Methylenetetrahydrofolate + Glycine + H2O <=> Tetrahydrofolate + L-Serine (R00945, EC 2.1.2.1). Catalysed by glycine hydroxymethyltransferase: glyA (C4PIVTH_2425).
Step 2: L-Serine <=> Hydroxypyruvate. Reaction R00588. No gene is listed for this step.
Step 3: Hydroxypyruvate <=> D-Glycerate. D-Glycerate + NAD+ <=> Hydroxypyruvate + NADH + H+ (R01388, EC 1.1.1.29). Catalysed by glycerate dehydrogenase: hprA (C4PIVTH_1008).
Step 4: D-Glycerate <=> 2-Phospho-D-glycerate. D-Glycerate + ATP <=> 2-Phospho-D-glycerate + ADP (R08572, EC 2.7.1.165). Catalysed by glycerate 2-kinase: garK (C4PIVTH_1349); glycerate 2-kinase: ttuD (C4PIVTH_4216).
Step 5: 2-Phospho-D-glycerate <=> Phosphoenolpyruvate. Reaction R00658 (eno), as in step 9 of module M00001.
Step 6: Phosphoenolpyruvate <=> Oxaloacetate. Reaction R00345 (ppc), as in step 3 of module M00173.
Step 7: Oxaloacetate <=> (S)-Malate. Reaction R00342 (mdh), as in step 10 of module M00009.
Step 8: (S)-Malate <=> L-Malyl-CoA. Reaction R01256. No gene is listed for this step.
Step 9: L-Malyl-CoA <=> Glyoxylate. Reaction R00473. No gene is listed for this step.
Step 10: Glyoxylate <=> Glycine. Reaction R00588. No gene is listed for this step.

De novo pyrimidine biosynthesis, glutamine (+ PRPP) => UMP (module M00051, partly present):
Step 1: L-Glutamine <=> Carbamoyl phosphate. 2 ATP + L-Glutamine + HCO3- + H2O <=> 2 ADP + Orthophosphate + L-Glutamate + Carbamoyl phosphate (R00575, EC 6.3.5.5). Catalysed by carbamoyl-phosphate synthase large subunit: carB (C4PIVTH_2851); carbamoyl-phosphate synthase small subunit: carA (C4PIVTH_2850).
Step 2: Carbamoyl phosphate <=> N-Carbamoyl-L-aspartate. Carbamoyl phosphate + L-Aspartate <=> Orthophosphate + N-Carbamoyl-L-aspartate (R01397, EC 2.1.3.2). Catalysed by aspartate carbamoyltransferase catalytic subunit: pyrB (C4PIVTH_1771).
Step 3: N-Carbamoyl-L-aspartate <=> (S)-Dihydroorotate. (S)-Dihydroorotate + H2O <=> N-Carbamoyl-L-aspartate (R01993, EC 3.5.2.3). Catalysed by dihydroorotase: pyrC (C4PIVTH_0513), pyrC (C4PIVTH_1770).
Step 4: (S)-Dihydroorotate <=> Orotate. (S)-Dihydroorotate + Quinone <=> Orotate + Hydroquinone (R01868, EC 1.3.5.2). Catalysed by dihydroorotate dehydrogenase: pyrD (C4PIVTH_3902).
Step 5: Orotate + 5-Phospho-alpha-D-ribose 1-diphosphate <=> Orotidine 5'-phosphate. Orotidine 5'-phosphate + Diphosphate <=> Orotate + 5-Phospho-alpha-D-ribose 1-diphosphate (R01870, EC 2.4.2.10). Catalysed by orotate phosphoribosyltransferase: pyrE (C4PIVTH_0938).
Step 6: Orotidine 5'-phosphate <=> UMP. Orotidine 5'-phosphate <=> UMP + CO2 (R00965, EC 4.1.1.23). Catalysed by orotidine-5'-phosphate decarboxylase: pyrF (C4PIVTH_0730).

Leucine degradation, leucine => acetoacetate + acetyl-CoA (module M00036, partly present):
Step 1: L-Leucine <=> 4-Methyl-2-oxopentanoate. L-Leucine + 2-Oxoglutarate <=> 4-Methyl-2-oxopentanoate + L-Glutamate (R01090, EC 2.6.1.42). Catalysed by branched-chain amino acid aminotransferase: ilvE.
Step 2: 4-Methyl-2-oxopentanoate + Enzyme N6-(lipoyl)lysine => [Dihydrolipoyllysine-residue (2-methylpropanoyl)transferase] S-(3-methylbutanoyl)dihydrolipoyllysine. Reaction R07601 then R07602. No gene is listed for this step.
Step 3: [Dihydrolipoyllysine-residue (2-methylpropanoyl)transferase] S-(3-methylbutanoyl)dihydrolipoyllysine <=> 3-Methylbutanoyl-CoA + Enzyme N6-(dihydrolipoyl)lysine. Reaction R04097. No gene is listed for this step.
Step 4: Enzyme N6-(dihydrolipoyl)lysine <=> Enzyme N6-(lipoyl)lysine. Reaction R07618 (lpd, C4PIVTH_2624, odhL), as in step 6 of module M00009.
Step 5: From the product of step 3: 3-Methylbutanoyl-CoA <=> 3-Methylcrotonyl-CoA. 3-Methylbutanoyl-CoA + FAD <=> 3-Methylcrotonyl-CoA + FADH2 (R04095, EC 1.3.8.4, 1.3.8.7). Catalysed by acyl-CoA dehydrogenase: acdA; isovaleryl-CoA dehydrogenase: bcd (C4PIVTH_0817).
Step 6: 3-Methylcrotonyl-CoA <=> 3-Methylglutaconyl-CoA. ATP + 3-Methylcrotonyl-CoA + HCO3- <=> ADP + Orthophosphate + 3-Methylglutaconyl-CoA (R04138, EC 6.4.1.4). Catalysed by 3-methylcrotonyl-CoA carboxylase alpha subunit: accA (C4PIVTH_0810); 3-methylcrotonyl-CoA carboxylase beta subunit: C4PIVTH_0812.
Step 7: 3-Methylglutaconyl-CoA <=> (S)-3-Hydroxy-3-methylglutaryl-CoA. (S)-3-Hydroxy-3-methylglutaryl-CoA <=> 3-Methylglutaconyl-CoA + H2O (R02085, EC 4.2.1.18). Catalysed by methylglutaconyl-CoA hydratase: C4PIVTH_0811.
Step 8: (S)-3-Hydroxy-3-methylglutaryl-CoA <=> Acetoacetate. (S)-3-Hydroxy-3-methylglutaryl-CoA <=> Acetyl-CoA + Acetoacetate (R01360, EC 4.1.3.4). Catalysed by hydroxymethylglutaryl-CoA lyase: liuE (C4PIVTH_0808).

Thiamine biosynthesis, prokaryotes, AIR (+ DXP/tyrosine) => TMP/TPP (module M00127, partly present):
Step 1: Sulfur-carrier protein <=> Adenylyl-[sulfur-carrier protein]. Reaction R07459. No gene is listed for this step.
Step 2: Adenylyl-[sulfur-carrier protein] <=> Thiocarboxy-[sulfur-carrier protein]. Reaction R07461. No gene is listed for this step.
Step 3: New starting compound: L-Tyrosine <=> Iminoglycine. Reaction R10246. No gene is listed for this step.
Step 4: 1-Deoxy-D-xylulose 5-phosphate + Iminoglycine + Thiocarboxy-[sulfur-carrier protein] <=> 2-[(2R,5Z)-2-Carboxy-4-methylthiazol-5(2H)-ylidene]ethyl phosphate. 1-Deoxy-D-xylulose 5-phosphate + Iminoglycine + Thiocarboxy-[sulfur-carrier protein] <=> 2-[(2R,5Z)-2-Carboxy-4-methylthiazol-5(2H)-ylidene]ethyl phosphate + Sulfur-carrier protein + 2 H2O (R10247, EC 2.8.1.10). Catalysed by thiazole synthase: thiG (C4PIVTH_1248).
Step 5: 2-[(2R,5Z)-2-Carboxy-4-methylthiazol-5(2H)-ylidene]ethyl phosphate <=> 2-(2-Carboxy-4-methylthiazol-5-yl)ethyl phosphate. Reaction R09977. No gene is listed for this step.
Step 6: New starting compound: Aminoimidazole ribotide <=> 4-Amino-2-methyl-5-(phosphooxymethyl)pyrimidine. Aminoimidazole ribotide + S-Adenosyl-L-methionine <=> 4-Amino-2-methyl-5-(phosphooxymethyl)pyrimidine + 5'-Deoxyadenosine + L-Methionine + Formate + CO (R03472, EC 4.1.99.17). Catalysed by phosphomethylpyrimidine synthase: thiC (C4PIVTH_2135).
Step 7: 4-Amino-2-methyl-5-(phosphooxymethyl)pyrimidine <=> 4-Amino-5-hydroxymethyl-2-methylpyrimidine diphosphate. ATP + 4-Amino-2-methyl-5-(phosphooxymethyl)pyrimidine <=> ADP + 4-Amino-5-hydroxymethyl-2-methylpyrimidine diphosphate (R04509, EC 2.7.4.7). Catalysed by hydroxymethylpyrimidine/phosphomethylpyrimidine kinase: C4PIVTH_1783, thiD (C4PIVTH_2136).
Step 8: 4-Amino-5-hydroxymethyl-2-methylpyrimidine diphosphate + 2-(2-Carboxy-4-methylthiazol-5-yl)ethyl phosphate <=> Thiamin monophosphate. 4-Amino-5-hydroxymethyl-2-methylpyrimidine diphosphate + 2-(2-Carboxy-4-methylthiazol-5-yl)ethyl phosphate <=> Thiamin monophosphate + Diphosphate + CO2 (R10712, EC 2.5.1.3). Catalysed by thiamine-phosphate pyrophosphorylase: thiE (C4PIVTH_1784).
Step 9: Thiamin monophosphate <=> Thiamin diphosphate. ATP + Thiamin monophosphate <=> ADP + Thiamin diphosphate (R00617, EC 2.7.4.16). Catalysed by thiamine-monophosphate kinase: thiL (C4PIVTH_0909).

Pyridoxal phosphate biosynthesis, erythrose-4P => pyridoxal-P (module M00124, partly present):
Step 1: D-Erythrose 4-phosphate <=> 4-Phospho-D-erythronate. D-Erythrose 4-phosphate + NAD+ + H2O <=> 4-Phospho-D-erythronate + NADH + H+ (R01825, EC 1.2.1.72). Catalysed by D-erythrose 4-phosphate dehydrogenase: epd (C4PIVTH_3907).
Step 2: 4-Phospho-D-erythronate <=> 2-Oxo-3-hydroxy-4-phosphobutanoate. Reaction R04210. No gene is listed for this step.
Step 3: 2-Oxo-3-hydroxy-4-phosphobutanoate <=> O-Phospho-4-hydroxy-L-threonine. O-Phospho-4-hydroxy-L-threonine + 2-Oxoglutarate <=> 2-Oxo-3-hydroxy-4-phosphobutanoate + L-Glutamate (R05085, EC 2.6.1.52). Catalysed by phosphoserine aminotransferase: serC (C4PIVTH_0158).
Step 4: O-Phospho-4-hydroxy-L-threonine <=> 2-Amino-3-oxo-4-phosphonooxybutyrate. O-Phospho-4-hydroxy-L-threonine + NAD+ <=> 2-Amino-3-oxo-4-phosphonooxybutyrate + NADH + H+ (R05681, EC 1.1.1.262). Catalysed by 4-hydroxythreonine-4-phosphate dehydrogenase: pdxA (C4PIVTH_2316).
Step 5: 2-Amino-3-oxo-4-phosphonooxybutyrate <=> 3-Amino-2-oxopropyl phosphate. 2-Amino-3-oxo-4-phosphonooxybutyrate <=> 3-Amino-2-oxopropyl phosphate + CO2 (R07406, EC 1.1.1.262). Catalysed by 4-hydroxythreonine-4-phosphate dehydrogenase: pdxA.
Step 6: 3-Amino-2-oxopropyl phosphate <=> Pyridoxine phosphate. 3-Amino-2-oxopropyl phosphate + 1-Deoxy-D-xylulose 5-phosphate <=> Pyridoxine phosphate + Orthophosphate + 2 H2O (R05838, EC 2.6.99.2). Catalysed by pyridoxine 5-phosphate synthase: pdxJ (C4PIVTH_3943).
Step 7: Pyridoxine phosphate <=> Pyridoxal phosphate. Reaction R00278. No gene is listed for this step.

Cumate degradation, p-cumate => 2-oxopent-4-enoate + 2-methylpropanoate (module M00539, partly present):
Step 1: p-Cumate <=> cis-2,3-Dihydroxy-2,3-dihydro-p-cumate. p-Cumate + Oxygen + NADH + H+ <=> cis-2,3-Dihydroxy-2,3-dihydro-p-cumate + NAD+ (R05247, EC 1.14.12.25). Catalysed by p-cumate 2,3-dioxygenase subunit alpha: cmtAb (C4PIVTH_4365); p-cumate 2,3-dioxygenase subunit beta: cmtAc (C4PIVTH_4366).
Step 2: cis-2,3-Dihydroxy-2,3-dihydro-p-cumate <=> 2,3-Dihydroxy-p-cumate. cis-2,3-Dihydroxy-2,3-dihydro-p-cumate + NAD+ <=> 2,3-Dihydroxy-p-cumate + NADH + H+ (R05240, EC 1.3.1.58). Catalysed by 2,3-dihydroxy-2,3-dihydro-p-cumate dehydrogenase: cmtB (C4PIVTH_4368).
Step 3: 2,3-Dihydroxy-p-cumate <=> 2-Hydroxy-3-carboxy-6-oxo-7-methylocta-2,4-dienoate. 2,3-Dihydroxy-p-cumate + Oxygen <=> 2-Hydroxy-3-carboxy-6-oxo-7-methylocta-2,4-dienoate (R05248, EC 1.13.11.-). Catalysed by 2,3-dihydroxy-p-cumate/2,3-dihydroxybenzoate 3,4-dioxygenase: C4PIVTH_3999, C4PIVTH_4367.
Step 4: 2-Hydroxy-3-carboxy-6-oxo-7-methylocta-2,4-dienoate <=> 2-Hydroxy-6-oxo-7-methylocta-2,4-dienoate. 2-Hydroxy-3-carboxy-6-oxo-7-methylocta-2,4-dienoate <=> 2-Hydroxy-6-oxo-7-methylocta-2,4-dienoate + CO2 (R05377, EC 4.1.1.-). Catalysed by HCOMODA/2-hydroxy-3-carboxy-muconic semialdehyde decarboxylase: C4PIVTH_3998.
Step 5: 2-Hydroxy-6-oxo-7-methylocta-2,4-dienoate <=> 2-Hydroxy-2,4-pentadienoate + 2-Methylpropanoate. 2-Hydroxy-6-oxo-7-methylocta-2,4-dienoate + H2O <=> 2-Methylpropanoate + 2-Hydroxy-2,4-pentadienoate (R05364, EC 3.7.1.-). Catalysed by HOMODA hydrolase: C4PIVTH_4371.

Purine degradation, xanthine => urea (module M00546, partly present):
Step 1: Xanthine <=> Urate. Reaction R02103 (C4PIVTH_0235, C4PIVTH_0236), as in step 7 of module M00958.
Step 2: Urate <=> 5-Hydroxyisourate. Reaction R02106 or R09514. No gene is listed for this step.
